Pathway: Biosynthesis of secondary metabolites - Lentibacter algarum (part 1 of 2)
KEGG pathway lalg01110
Organism: Lentibacter algarum (Prokaryotes > Bacteria > Alphaproteobacteria > Lentibacter)
Genes are placed on KEGG's reference pathway by orthology. The organism may not use every step.
Class: Pathway map

Valine/isoleucine biosynthesis, pyruvate => valine / 2-oxobutanoate => isoleucine (module M00019, complete in this genome)
1. Pyruvate <=> (S)-2-Acetolactate. (S)-2-Acetolactate + CO2 <=> 2 Pyruvate (R00226, EC 2.2.1.6). Catalysed by acetolactate synthase I/II/III large subunit: ilvI2 (LentiSH36_01557), LentiSH36_02670; acetolactate synthase I/III small subunit: ilvH (LentiSH36_01558).
2. (S)-2-Acetolactate <=> 3-Hydroxy-3-methyl-2-oxobutanoic acid (R05071, EC 1.1.1.86). Catalysed by ketol-acid reductoisomerase: ilvC (LentiSH36_00689).
3. 3-Hydroxy-3-methyl-2-oxobutanoic acid <=> (R)-2,3-Dihydroxy-3-methylbutanoate. (R)-2,3-Dihydroxy-3-methylbutanoate + NADP+ <=> 3-Hydroxy-3-methyl-2-oxobutanoic acid + NADPH + H+ (R04440, EC 1.1.1.86). Catalysed by ketol-acid reductoisomerase: ilvC.
  Alternative to steps 2-3: (S)-2-Acetolactate => (R)-2,3-Dihydroxy-3-methylbutanoate. (R)-2,3-Dihydroxy-3-methylbutanoate + NADP+ <=> (S)-2-Acetolactate + NADPH + H+ (R04439, EC 1.1.1.86). Catalysed by ketol-acid reductoisomerase: ilvC.
4. (R)-2,3-Dihydroxy-3-methylbutanoate <=> 3-Methyl-2-oxobutanoic acid. (R)-2,3-Dihydroxy-3-methylbutanoate <=> 3-Methyl-2-oxobutanoic acid + H2O (R04441, EC 4.2.1.9). Catalysed by dihydroxy-acid dehydratase: livD_1 (LentiSH36_00035), livD_2 (LentiSH36_02365).
5. 3-Methyl-2-oxobutanoic acid <=> L-Valine. L-Valine + 2-Oxoglutarate <=> 3-Methyl-2-oxobutanoic acid + L-Glutamate (R01214, EC 2.6.1.42). Catalysed by branched-chain amino acid aminotransferase: LentiSH36_00641, ilvE (LentiSH36_02675), LentiSH36_02909.
6. New starting compound: 2-Oxobutanoate <=> (S)-2-Aceto-2-hydroxybutanoate. Pyruvate + 2-Oxobutanoate <=> (S)-2-Aceto-2-hydroxybutanoate + CO2 (R08648, EC 2.2.1.6). Catalysed by acetolactate synthase I/II/III large subunit: ilvI2, LentiSH36_02670; acetolactate synthase I/III small subunit: ilvH.
7. (S)-2-Aceto-2-hydroxybutanoate <=> (R)-3-Hydroxy-3-methyl-2-oxopentanoate (R05069, EC 1.1.1.86). Catalysed by ketol-acid reductoisomerase: ilvC.
8. (R)-3-Hydroxy-3-methyl-2-oxopentanoate <=> (R)-2,3-Dihydroxy-3-methylpentanoate. (R)-2,3-Dihydroxy-3-methylpentanoate + NADP+ <=> (R)-3-Hydroxy-3-methyl-2-oxopentanoate + NADPH + H+ (R05068, EC 1.1.1.86). Catalysed by ketol-acid reductoisomerase: ilvC.
9. (R)-2,3-Dihydroxy-3-methylpentanoate <=> (S)-3-Methyl-2-oxopentanoic acid. (R)-2,3-Dihydroxy-3-methylpentanoate <=> (S)-3-Methyl-2-oxopentanoic acid + H2O (R05070, EC 4.2.1.9). Catalysed by dihydroxy-acid dehydratase: livD_1, livD_2.
10. (S)-3-Methyl-2-oxopentanoic acid <=> L-Isoleucine. L-Isoleucine + 2-Oxoglutarate <=> (S)-3-Methyl-2-oxopentanoic acid + L-Glutamate (R02199, EC 2.6.1.42). Catalysed by branched-chain amino acid aminotransferase: LentiSH36_00641, ilvE, LentiSH36_02909.

Shikimate pathway, phosphoenolpyruvate + erythrose-4P => chorismate (module M00022, complete in this genome)
1. Phosphoenolpyruvate + D-Erythrose 4-phosphate <=> 2-Dehydro-3-deoxy-D-arabino-heptonate 7-phosphate. Phosphoenolpyruvate + D-Erythrose 4-phosphate + H2O <=> 2-Dehydro-3-deoxy-D-arabino-heptonate 7-phosphate + Orthophosphate (R01826, EC 2.5.1.54). Catalysed by 3-deoxy-7-phosphoheptulonate synthase: aroH (LentiSH36_01244).
2. 2-Dehydro-3-deoxy-D-arabino-heptonate 7-phosphate <=> 3-Dehydroquinate. 2-Dehydro-3-deoxy-D-arabino-heptonate 7-phosphate <=> 3-Dehydroquinate + Orthophosphate (R03083, EC 4.2.3.4). Catalysed by 3-dehydroquinate synthase: aroB (LentiSH36_01370).
3. 3-Dehydroquinate <=> 3-Dehydroshikimate. 3-Dehydroquinate <=> 3-Dehydroshikimate + H2O (R03084, EC 4.2.1.10). Catalysed by 3-dehydroquinate dehydratase II: aroQ (LentiSH36_02274).
4. 3-Dehydroshikimate <=> Shikimate. Shikimate + NADP+ <=> 3-Dehydroshikimate + NADPH + H+ (R02413, EC 1.1.1.25). Catalysed by shikimate dehydrogenase: aroE (LentiSH36_02781).
5. Shikimate <=> Shikimate 3-phosphate. ATP + Shikimate <=> ADP + Shikimate 3-phosphate (R02412, EC 2.7.1.71). Catalysed by shikimate kinase: aroK (LentiSH36_01369).
6. Shikimate 3-phosphate <=> 5-O-(1-Carboxyvinyl)-3-phosphoshikimate. Phosphoenolpyruvate + Shikimate 3-phosphate <=> Orthophosphate + 5-O-(1-Carboxyvinyl)-3-phosphoshikimate (R03460, EC 2.5.1.19). Catalysed by 3-phosphoshikimate 1-carboxyvinyltransferase: aroA (LentiSH36_00750).
7. 5-O-(1-Carboxyvinyl)-3-phosphoshikimate <=> Chorismate. 5-O-(1-Carboxyvinyl)-3-phosphoshikimate <=> Chorismate + Orthophosphate (R01714, EC 4.2.3.5). Catalysed by chorismate synthase: aroC (LentiSH36_02622).

Tryptophan biosynthesis, chorismate => tryptophan (module M00023, complete in this genome)
1. Chorismate <=> Anthranilate. Chorismate + Ammonia <=> Anthranilate + Pyruvate + H2O (R00985, EC 4.1.3.27). Catalysed by anthranilate synthase component I: trpE (LentiSH36_01326); anthranilate synthase component II: trpG (LentiSH36_01329). Alternatively: Chorismate + L-Glutamine <=> Anthranilate + Pyruvate + L-Glutamate (R00986, EC 4.1.3.27). Catalysed by anthranilate synthase component I: trpE; anthranilate synthase component II: trpG.
2. Anthranilate <=> N-(5-Phospho-D-ribosyl)anthranilate. N-(5-Phospho-D-ribosyl)anthranilate + Diphosphate <=> Anthranilate + 5-Phospho-alpha-D-ribose 1-diphosphate (R01073, EC 2.4.2.18). Catalysed by anthranilate phosphoribosyltransferase: trpD (LentiSH36_01330).
3. N-(5-Phospho-D-ribosyl)anthranilate <=> 1-(2-Carboxyphenylamino)-1-deoxy-D-ribulose 5-phosphate (R03509, EC 5.3.1.24). Catalysed by phosphoribosylanthranilate isomerase: trpF (LentiSH36_00756).
4. 1-(2-Carboxyphenylamino)-1-deoxy-D-ribulose 5-phosphate <=> Indoleglycerol phosphate. 1-(2-Carboxyphenylamino)-1-deoxy-D-ribulose 5-phosphate <=> Indoleglycerol phosphate + CO2 + H2O (R03508, EC 4.1.1.48). Catalysed by indole-3-glycerol phosphate synthase: trpC (LentiSH36_01331).
5. Indoleglycerol phosphate <=> L-Tryptophan. L-Serine + Indoleglycerol phosphate <=> L-Tryptophan + D-Glyceraldehyde 3-phosphate + H2O (R02722, EC 4.2.1.20). Catalysed by tryptophan synthase alpha chain: trpA (LentiSH36_00770); tryptophan synthase beta chain: trpB (LentiSH36_00757).

Leucine biosynthesis, 2-oxoisovalerate => 2-oxoisocaproate (module M00432, complete in this genome)
1. 3-Methyl-2-oxobutanoic acid + Acetyl-CoA <=> alpha-Isopropylmalate. alpha-Isopropylmalate + CoA <=> Acetyl-CoA + 3-Methyl-2-oxobutanoic acid + H2O (R01213, EC 2.3.3.13). Catalysed by 2-isopropylmalate synthase: LentiSH36_01490, leuA (LentiSH36_01864).
2. alpha-Isopropylmalate <=> (2R,3S)-3-Isopropylmalate. alpha-Isopropylmalate <=> 2-Isopropylmaleate + H2O (R03968, EC 4.2.1.33). Catalysed by 3-isopropylmalate/(R)-2-methylmalate dehydratase large subunit: leuC (LentiSH36_02388); 3-isopropylmalate/(R)-2-methylmalate dehydratase small subunit: leuD (LentiSH36_02389). Then: (2R,3S)-3-Isopropylmalate <=> 2-Isopropylmaleate + H2O (R04001, EC 4.2.1.33). Catalysed by 3-isopropylmalate/(R)-2-methylmalate dehydratase large subunit: leuC; 3-isopropylmalate/(R)-2-methylmalate dehydratase small subunit: leuD.
3. (2R,3S)-3-Isopropylmalate => 4-Methyl-2-oxopentanoate. (2R,3S)-3-Isopropylmalate + NAD+ <=> (2S)-2-Isopropyl-3-oxosuccinate + NADH + H+ (R04426, EC 1.1.1.85). Catalysed by 3-isopropylmalate dehydrogenase: leuB (LentiSH36_02392). Then: 4-Methyl-2-oxopentanoate + CO2 <=> (2S)-2-Isopropyl-3-oxosuccinate (R01652). Non-enzymatic.

dTDP-L-Rha biosynthesis, Glc-1P => dTDP-L-Rha (module M00793, complete in this genome)
1. D-Glucose 1-phosphate <=> dTDP-glucose. dTTP + D-Glucose 1-phosphate <=> Diphosphate + dTDP-glucose (R02328, EC 2.7.7.24). Catalysed by glucose-1-phosphate thymidylyltransferase: rfbA (LentiSH36_02773).
2. dTDP-glucose <=> dTDP-4-oxo-6-deoxy-D-glucose. dTDP-glucose <=> dTDP-4-oxo-6-deoxy-D-glucose + H2O (R06513, EC 4.2.1.46). Catalysed by dTDP-glucose 4,6-dehydratase: rffG (LentiSH36_02771).
3. dTDP-4-oxo-6-deoxy-D-glucose <=> dTDP-4-dehydro-beta-L-rhamnose (R06514, EC 5.1.3.13). Catalysed by dTDP-4-dehydrorhamnose 3,5-epimerase: rfbC (LentiSH36_02770).
4. dTDP-4-dehydro-beta-L-rhamnose <=> dTDP-L-rhamnose. dTDP-L-rhamnose + NADP+ <=> dTDP-4-dehydro-beta-L-rhamnose + NADPH + H+ (R02777, EC 1.1.1.133). Catalysed by dTDP-4-dehydrorhamnose reductase: LentiSH36_02772.

Phenylalanine biosynthesis, chorismate => phenylpyruvate => phenylalanine (module M00024, complete in this genome)
1. Chorismate <=> Prephenate (R01715, EC 5.4.99.5). Catalysed by chorismate mutase: LentiSH36_02356.
2. Prephenate <=> Phenylpyruvate. Prephenate <=> Phenylpyruvate + H2O + CO2 (R01373, EC 4.2.1.51). Catalysed by prephenate dehydratase: LentiSH36_02449.
3. Phenylpyruvate <=> L-Phenylalanine. L-Phenylalanine + 2-Oxoglutarate <=> Phenylpyruvate + L-Glutamate (R00694, EC 2.6.1.1, 2.6.1.57, 2.6.1.9). Catalysed by aspartate aminotransferase: aatA (LentiSH36_00868); histidinol-phosphate aminotransferase: hisC (LentiSH36_00257), LentiSH36_02151; aromatic-amino-acid transaminase: tyrB_1 (LentiSH36_02727), tyrB_2 (LentiSH36_02765).

Tyrosine biosynthesis, chorismate => arogenate => tyrosine (module M00040, complete in this genome)
1. Chorismate <=> Prephenate. Reaction R01715 (LentiSH36_02356), as in step 1 of module M00024.
2. Prephenate <=> L-Arogenate. Oxaloacetate + L-Arogenate <=> L-Aspartate + Prephenate (R01731, EC 2.6.1.57). Catalysed by aromatic-amino-acid transaminase: tyrB_1, tyrB_2.
3. L-Arogenate <=> L-Tyrosine. L-Arogenate + NAD+ <=> L-Tyrosine + CO2 + NADH + H+ (R00732, EC 1.3.1.43). Catalysed by cyclohexadieny/prephenate dehydrogenase: tyrC (LentiSH36_00258).

Cysteine biosynthesis, serine => cysteine (module M00021, complete in this genome)
1. L-Serine <=> O-Acetyl-L-serine. L-Serine + Acetyl-CoA <=> O-Acetyl-L-serine + CoA (R00586, EC 2.3.1.30). Catalysed by serine O-acetyltransferase: LentiSH36_01575.
2. O-Acetyl-L-serine + Hydrogen sulfide <=> L-Cysteine. O-Acetyl-L-serine + Hydrogen sulfide <=> L-Cysteine + Acetate (R00897, EC 2.5.1.47). Catalysed by cysteine synthase: cysK_1 (LentiSH36_01127), cysK_2 (LentiSH36_01696).

Histidine biosynthesis, PRPP => histidine (module M00026, partly present)
1. 5-Phospho-alpha-D-ribose 1-diphosphate <=> 1-(5-Phospho-D-ribosyl)-ATP. 1-(5-Phospho-D-ribosyl)-ATP + Diphosphate <=> ATP + 5-Phospho-alpha-D-ribose 1-diphosphate (R01071, EC 2.4.2.17). Catalysed by ATP phosphoribosyltransferase: hisG (LentiSH36_00161); ATP phosphoribosyltransferase regulatory subunit: LentiSH36_00160.
2. 1-(5-Phospho-D-ribosyl)-ATP <=> Phosphoribosyl-AMP. 1-(5-Phospho-D-ribosyl)-ATP + H2O <=> Phosphoribosyl-AMP + Diphosphate (R04035, EC 3.6.1.31). Catalysed by phosphoribosyl-ATP pyrophosphohydrolase: hisE (LentiSH36_00821).
3. Phosphoribosyl-AMP <=> 5-(5-Phospho-D-ribosylaminoformimino)-1-(5-phosphoribosyl)-imidazole-4-carboxamide. Phosphoribosyl-AMP + H2O <=> 5-(5-Phospho-D-ribosylaminoformimino)-1-(5-phosphoribosyl)-imidazole-4-carboxamide (R04037, EC 3.5.4.19). Catalysed by phosphoribosyl-AMP cyclohydrolase: hisl (LentiSH36_01163).
4. 5-(5-Phospho-D-ribosylaminoformimino)-1-(5-phosphoribosyl)-imidazole-4-carboxamide <=> N-(5'-Phospho-D-1'-ribulosylformimino)-5-amino-1-(5''-phospho-D-ribosyl)-4-imidazolecarboxamide (R04640, EC 5.3.1.16). Catalysed by phosphoribosylformimino-5-aminoimidazole carboxamide ribotide isomerase: hisA (LentiSH36_00823).
5. N-(5'-Phospho-D-1'-ribulosylformimino)-5-amino-1-(5''-phospho-D-ribosyl)-4-imidazolecarboxamide <=> D-erythro-1-(Imidazol-4-yl)glycerol 3-phosphate. N-(5'-Phospho-D-1'-ribulosylformimino)-5-amino-1-(5''-phospho-D-ribosyl)-4-imidazolecarboxamide + L-Glutamine <=> D-erythro-1-(Imidazol-4-yl)glycerol 3-phosphate + 1-(5'-Phosphoribosyl)-5-amino-4-imidazolecarboxamide + L-Glutamate (R04558, EC 4.3.2.10). Catalysed by imidazole glycerol-phosphate synthase subunit HisF: hisF (LentiSH36_00822); imidazole glycerol-phosphate synthase subunit HisH: hisH (LentiSH36_00825).
6. D-erythro-1-(Imidazol-4-yl)glycerol 3-phosphate <=> 3-(Imidazol-4-yl)-2-oxopropyl phosphate. D-erythro-1-(Imidazol-4-yl)glycerol 3-phosphate <=> 3-(Imidazol-4-yl)-2-oxopropyl phosphate + H2O (R03457, EC 4.2.1.19). Catalysed by imidazoleglycerol-phosphate dehydratase: hisB (LentiSH36_00826).
7. 3-(Imidazol-4-yl)-2-oxopropyl phosphate <=> L-Histidinol phosphate. L-Histidinol phosphate + 2-Oxoglutarate <=> 3-(Imidazol-4-yl)-2-oxopropyl phosphate + L-Glutamate (R03243, EC 2.6.1.9). Catalysed by histidinol-phosphate aminotransferase: hisC, LentiSH36_02151.
8. L-Histidinol phosphate <=> L-Histidinol. Reaction R03013. No gene is listed for this step.
9. L-Histidinol <=> L-Histidinal. L-Histidinol + NAD+ <=> L-Histidinal + NADH + H+ (R03012, EC 1.1.1.23). Catalysed by histidinol dehydrogenase: hisD4 (LentiSH36_02285).
10. L-Histidinal <=> L-Histidine. L-Histidinal + H2O + NAD+ <=> L-Histidine + NADH + H+ (R01163, EC 1.1.1.23). Catalysed by histidinol dehydrogenase: hisD4.

Riboflavin biosynthesis, plants and bacteria, GTP => riboflavin/FMN/FAD (module M00125, partly present)
1. GTP <=> 2,5-Diamino-6-(5-phospho-D-ribosylamino)pyrimidin-4(3H)-one. GTP + 4 H2O <=> Formate + 2,5-Diamino-6-(5-phospho-D-ribosylamino)pyrimidin-4(3H)-one + 2 Orthophosphate (R00425, EC 3.5.4.25). Catalysed by GTP cyclohydrolase II: LentiSH36_02947; 3,4-dihydroxy 2-butanone 4-phosphate synthase / GTP cyclohydrolase II: ribB (LentiSH36_01923).
2. 2,5-Diamino-6-(5-phospho-D-ribosylamino)pyrimidin-4(3H)-one <=> 5-Amino-6-(5'-phosphoribosylamino)uracil. 2,5-Diamino-6-(5-phospho-D-ribosylamino)pyrimidin-4(3H)-one + H2O <=> 5-Amino-6-(5'-phosphoribosylamino)uracil + Ammonia (R03459, EC 3.5.4.26). Catalysed by diaminohydroxyphosphoribosylaminopyrimidine deaminase / 5-amino-6-(5-phosphoribosylamino)uracil reductase: ribD (LentiSH36_01933).
3. 5-Amino-6-(5'-phosphoribosylamino)uracil <=> 5-Amino-6-(5'-phospho-D-ribitylamino)uracil. 5-Amino-6-(5'-phospho-D-ribitylamino)uracil + NADP+ <=> 5-Amino-6-(5'-phosphoribosylamino)uracil + NADPH + H+ (R03458, EC 1.1.1.193). Catalysed by diaminohydroxyphosphoribosylaminopyrimidine deaminase / 5-amino-6-(5-phosphoribosylamino)uracil reductase: ribD.
4. 5-Amino-6-(5'-phospho-D-ribitylamino)uracil <=> 5-Amino-6-(1-D-ribitylamino)uracil. Reaction R07280. No gene is listed for this step.
5. New starting compound: D-Ribulose 5-phosphate <=> L-3,4-Dihydroxybutan-2-one 4-phosphate. D-Ribulose 5-phosphate <=> L-3,4-Dihydroxybutan-2-one 4-phosphate + Formate (R07281, EC 4.1.99.12). Catalysed by 3,4-dihydroxy 2-butanone 4-phosphate synthase / GTP cyclohydrolase II: ribB.
6. 5-Amino-6-(1-D-ribitylamino)uracil + L-3,4-Dihydroxybutan-2-one 4-phosphate <=> 6,7-Dimethyl-8-(D-ribityl)lumazine. 5-Amino-6-(1-D-ribitylamino)uracil + L-3,4-Dihydroxybutan-2-one 4-phosphate <=> 6,7-Dimethyl-8-(D-ribityl)lumazine + 2 H2O + Orthophosphate (R04457, EC 2.5.1.78). Catalysed by 6,7-dimethyl-8-ribityllumazine synthase: ribH2 (LentiSH36_00025), ribH1 (LentiSH36_01922).
7. 6,7-Dimethyl-8-(D-ribityl)lumazine <=> Riboflavin. 2 6,7-Dimethyl-8-(D-ribityl)lumazine <=> Riboflavin + 5-Amino-6-(1-D-ribitylamino)uracil (R00066, EC 2.5.1.9). Catalysed by riboflavin synthase: ribE (LentiSH36_01926).
8. Riboflavin <=> FMN. ATP + Riboflavin <=> ADP + FMN (R00549, EC 2.7.1.26). Catalysed by riboflavin kinase / FMN adenylyltransferase: ribF (LentiSH36_01909).
9. FMN <=> FAD. ATP + FMN <=> Diphosphate + FAD (R00161, EC 2.7.7.2). Catalysed by riboflavin kinase / FMN adenylyltransferase: ribF.

Heme biosynthesis, plants and bacteria, glutamate => heme (module M00121, partly present)
1. L-Glutamate <=> L-Glutamyl-tRNA(Glu). tRNA(Glu) + L-Glutamate + ATP <=> L-Glutamyl-tRNA(Glu) + Diphosphate + AMP (R05578, EC 6.1.1.17). Catalysed by glutamyl-tRNA synthetase: gltX1 (LentiSH36_01153), gltX2 (LentiSH36_01858).
2. L-Glutamyl-tRNA(Glu) <=> (S)-4-Amino-5-oxopentanoate. Reaction R04109. No gene is listed for this step.
3. (S)-4-Amino-5-oxopentanoate <=> 5-Aminolevulinate. Reaction R02272. No gene is listed for this step.
4. 5-Aminolevulinate <=> Porphobilinogen. 2 5-Aminolevulinate <=> Porphobilinogen + 2 H2O (R00036, EC 4.2.1.24). Catalysed by porphobilinogen synthase: hemB (LentiSH36_01287).
5. Porphobilinogen <=> Hydroxymethylbilane. 4 Porphobilinogen + H2O <=> Hydroxymethylbilane + 4 Ammonia (R00084, EC 2.5.1.61). Catalysed by hydroxymethylbilane synthase: LentiSH36_00054.
6. Hydroxymethylbilane <=> Uroporphyrinogen III. Hydroxymethylbilane <=> Uroporphyrinogen III + H2O (R03165, EC 4.2.1.75). Catalysed by uroporphyrinogen-III synthase: LentiSH36_02733.
7. Uroporphyrinogen III <=> Coproporphyrinogen III. Uroporphyrinogen III <=> Coproporphyrinogen III + 4 CO2 (R03197, EC 4.1.1.37). Catalysed by uroporphyrinogen decarboxylase: hemE (LentiSH36_00053).
8. Coproporphyrinogen III <=> Protoporphyrinogen IX. Coproporphyrinogen III + Oxygen <=> Protoporphyrinogen IX + 2 CO2 + 2 H2O (R03220, EC 1.3.3.3). Catalysed by coproporphyrinogen III oxidase: hemF (LentiSH36_00051). Alternatively: Coproporphyrinogen III + 2 S-Adenosyl-L-methionine <=> Protoporphyrinogen IX + 2 CO2 + 2 L-Methionine + 2 5'-Deoxyadenosine (R06895, EC 1.3.98.3). Catalysed by oxygen-independent coproporphyrinogen III oxidase: hemN1 (LentiSH36_02443).
9. Protoporphyrinogen IX => Protoporphyrin. Protoporphyrinogen IX + 3 Acceptor <=> Protoporphyrin + 3 Reduced acceptor (R12605, EC 1.3.99.-). Catalysed by protoporphyrinogen IX oxidase: LentiSH36_02783.
10. Protoporphyrin <=> Heme. Protoporphyrin + Fe2+ <=> Heme + 2 H+ (R00310, EC 4.98.1.1). Catalysed by protoporphyrin/coproporphyrin ferrochelatase: hemH (LentiSH36_02894).

C5 isoprenoid biosynthesis, non-mevalonate pathway (module M00096, partly present)
1. D-Glyceraldehyde 3-phosphate + Pyruvate <=> 1-Deoxy-D-xylulose 5-phosphate. Pyruvate + D-Glyceraldehyde 3-phosphate <=> 1-Deoxy-D-xylulose 5-phosphate + CO2 (R05636, EC 2.2.1.7). Catalysed by 1-deoxy-D-xylulose-5-phosphate synthase: dxs (LentiSH36_02917).
2. 1-Deoxy-D-xylulose 5-phosphate <=> 2-C-Methyl-D-erythritol 4-phosphate. 2-C-Methyl-D-erythritol 4-phosphate + NADP+ <=> 1-Deoxy-D-xylulose 5-phosphate + NADPH + H+ (R05688, EC 1.1.1.267). Catalysed by 1-deoxy-D-xylulose-5-phosphate reductoisomerase: dxr (LentiSH36_01342).
3. 2-C-Methyl-D-erythritol 4-phosphate <=> 4-(Cytidine 5'-diphospho)-2-C-methyl-D-erythritol. 2-C-Methyl-D-erythritol 4-phosphate + CTP <=> 4-(Cytidine 5'-diphospho)-2-C-methyl-D-erythritol + Diphosphate (R05633, EC 2.7.7.60). Catalysed by 2-C-methyl-D-erythritol 4-phosphate cytidylyltransferase / 2-C-methyl-D-erythritol 2,4-cyclodiphosphate synthase: ispDF (LentiSH36_01197).
4. 4-(Cytidine 5'-diphospho)-2-C-methyl-D-erythritol <=> 2-Phospho-4-(cytidine 5'-diphospho)-2-C-methyl-D-erythritol. 4-(Cytidine 5'-diphospho)-2-C-methyl-D-erythritol + ATP <=> 2-Phospho-4-(cytidine 5'-diphospho)-2-C-methyl-D-erythritol + ADP (R05634, EC 2.7.1.148). Catalysed by 4-diphosphocytidyl-2-C-methyl-D-erythritol kinase: LentiSH36_00459.
5. 2-Phospho-4-(cytidine 5'-diphospho)-2-C-methyl-D-erythritol <=> 2-C-Methyl-D-erythritol 2,4-cyclodiphosphate. 2-Phospho-4-(cytidine 5'-diphospho)-2-C-methyl-D-erythritol <=> 2-C-Methyl-D-erythritol 2,4-cyclodiphosphate + CMP (R05637, EC 4.6.1.12). Catalysed by 2-C-methyl-D-erythritol 4-phosphate cytidylyltransferase / 2-C-methyl-D-erythritol 2,4-cyclodiphosphate synthase: ispDF.
6. 2-C-Methyl-D-erythritol 2,4-cyclodiphosphate <=> 1-Hydroxy-2-methyl-2-butenyl 4-diphosphate. 2-C-Methyl-D-erythritol 2,4-cyclodiphosphate + 2 Reduced ferredoxin <=> 1-Hydroxy-2-methyl-2-butenyl 4-diphosphate + H2O + 2 Oxidized ferredoxin (R08689, EC 1.17.7.1). Catalysed by (E)-4-hydroxy-3-methylbut-2-enyl-diphosphate synthase: ispG (LentiSH36_01570). Alternatively: 1-Hydroxy-2-methyl-2-butenyl 4-diphosphate + H2O + Oxidized flavodoxin <=> 2-C-Methyl-D-erythritol 2,4-cyclodiphosphate + Reduced flavodoxin (R10859, EC 1.17.7.3). Catalysed by (E)-4-hydroxy-3-methylbut-2-enyl-diphosphate synthase: ispG.
7. 1-Hydroxy-2-methyl-2-butenyl 4-diphosphate <=> Isopentenyl diphosphate. 1-Hydroxy-2-methyl-2-butenyl 4-diphosphate + 2 Reduced ferredoxin + 2 H+ <=> Isopentenyl diphosphate + 2 Oxidized ferredoxin + H2O (R05884, EC 1.17.7.4). Catalysed by 4-hydroxy-3-methylbut-2-en-1-yl diphosphate reductase: ispH (LentiSH36_02240).
8. Isopentenyl diphosphate <=> Dimethylallyl diphosphate. Reaction R01123. No gene is listed for this step.

Lysine biosynthesis, DAP aminotransferase pathway, aspartate => lysine (module M00527, partly present)
1. L-Aspartate <=> 4-Phospho-L-aspartate. ATP + L-Aspartate <=> ADP + 4-Phospho-L-aspartate (R00480, EC 2.7.2.4). Catalysed by aspartate kinase: lysC (LentiSH36_01884).
2. 4-Phospho-L-aspartate <=> L-Aspartate 4-semialdehyde. L-Aspartate 4-semialdehyde + Orthophosphate + NADP+ <=> 4-Phospho-L-aspartate + NADPH + H+ (R02291, EC 1.2.1.11). Catalysed by aspartate-semialdehyde dehydrogenase: asd (LentiSH36_02412).
3. L-Aspartate 4-semialdehyde <=> (2S,4S)-4-Hydroxy-2,3,4,5-tetrahydrodipicolinate. L-Aspartate 4-semialdehyde + Pyruvate <=> (2S,4S)-4-Hydroxy-2,3,4,5-tetrahydrodipicolinate + H2O (R10147, EC 4.3.3.7). Catalysed by 4-hydroxy-tetrahydrodipicolinate synthase: dapA (LentiSH36_02642).
4. (2S,4S)-4-Hydroxy-2,3,4,5-tetrahydrodipicolinate <=> 2,3,4,5-Tetrahydrodipicolinate. 2,3,4,5-Tetrahydrodipicolinate + NAD+ + H2O <=> (2S,4S)-4-Hydroxy-2,3,4,5-tetrahydrodipicolinate + NADH + H+ (R04198, EC 1.17.1.8). Catalysed by 4-hydroxy-tetrahydrodipicolinate reductase: dapB (LentiSH36_02655). Alternatively: 2,3,4,5-Tetrahydrodipicolinate + NADP+ + H2O <=> (2S,4S)-4-Hydroxy-2,3,4,5-tetrahydrodipicolinate + NADPH + H+ (R04199, EC 1.17.1.8). Catalysed by 4-hydroxy-tetrahydrodipicolinate reductase: dapB.
5. 2,3,4,5-Tetrahydrodipicolinate <=> LL-2,6-Diaminoheptanedioate. Reaction R07613. No gene is listed for this step.
6. LL-2,6-Diaminoheptanedioate <=> meso-2,6-Diaminoheptanedioate (R02735, EC 5.1.1.7). Catalysed by diaminopimelate epimerase: dapF (LentiSH36_02606).
7. meso-2,6-Diaminoheptanedioate <=> L-Lysine. meso-2,6-Diaminoheptanedioate <=> L-Lysine + CO2 (R00451, EC 4.1.1.20). Catalysed by diaminopimelate decarboxylase: lysA (LentiSH36_00585).

Siroheme biosynthesis, glutamyl-tRNA => siroheme (module M00846, partly present)
1. L-Glutamyl-tRNA(Glu) <=> (S)-4-Amino-5-oxopentanoate. Reaction R04109. No gene is listed for this step.
2. (S)-4-Amino-5-oxopentanoate <=> 5-Aminolevulinate. Reaction R02272. No gene is listed for this step.
3. 5-Aminolevulinate <=> Porphobilinogen. Reaction R00036 (hemB), as in step 4 of module M00121.
4. Porphobilinogen <=> Hydroxymethylbilane. Reaction R00084 (LentiSH36_00054), as in step 5 of module M00121.
5. Hydroxymethylbilane <=> Uroporphyrinogen III. Reaction R03165 (LentiSH36_02733), as in step 6 of module M00121.
6. Uroporphyrinogen III <=> Precorrin 2. 2 S-Adenosyl-L-methionine + Uroporphyrinogen III <=> 2 S-Adenosyl-L-homocysteine + Precorrin 2 (R03194, EC 2.1.1.107). Catalysed by uroporphyrin-III C-methyltransferase / precorrin-2 dehydrogenase / sirohydrochlorin ferrochelatase: cobA2 (LentiSH36_01451).
7. Precorrin 2 <=> Sirohydrochlorin. Precorrin 2 + NAD+ <=> Sirohydrochlorin + NADH + H+ (R03947, EC 1.3.1.76). Catalysed by uroporphyrin-III C-methyltransferase / precorrin-2 dehydrogenase / sirohydrochlorin ferrochelatase: cobA2.
8. Sirohydrochlorin <=> Siroheme. Siroheme + 2 H+ <=> Fe2+ + Sirohydrochlorin (R02864, EC 4.99.1.4). Catalysed by uroporphyrin-III C-methyltransferase / precorrin-2 dehydrogenase / sirohydrochlorin ferrochelatase: cobA2.

Glyoxylate cycle (module M00012, partly present)
1. Acetyl-CoA + Oxaloacetate <=> Citrate. Citrate + CoA <=> Acetyl-CoA + H2O + Oxaloacetate (R00351, EC 2.3.3.1, 2.3.3.5). Catalysed by citrate synthase: gltA2 (LentiSH36_00017), gltA1 (LentiSH36_01152).
2. Citrate <=> cis-Aconitate. Citrate <=> cis-Aconitate + H2O (R01325, EC 4.2.1.3). Catalysed by aconitate hydratase: acnA (LentiSH36_01267); aconitate hydratase 2 / 2-methylisocitrate dehydratase: acnB (LentiSH36_01266).
3. cis-Aconitate <=> Isocitrate. Isocitrate <=> cis-Aconitate + H2O (R01900, EC 4.2.1.3). Catalysed by aconitate hydratase: acnA; aconitate hydratase 2 / 2-methylisocitrate dehydratase: acnB.
4. Isocitrate <=> Glyoxylate. Reaction R00479. No gene is listed for this step.
5. Acetyl-CoA + Glyoxylate <=> (S)-Malate. (S)-Malate + CoA <=> Acetyl-CoA + H2O + Glyoxylate (R00472, EC 2.3.3.9). Catalysed by malate synthase: glcB (LentiSH36_01661).
6. (S)-Malate <=> Oxaloacetate. (S)-Malate + NAD+ <=> Oxaloacetate + NADH + H+ (R00342, EC 1.1.1.37). Catalysed by malate dehydrogenase: mdh (LentiSH36_00606).

Ubiquinone biosynthesis, prokaryotes, chorismate (+ polyprenyl-PP) => ubiquinol (module M00117, partly present)
1. Chorismate <=> 4-Hydroxybenzoate. Reaction R01302. No gene is listed for this step.
2. 4-Hydroxybenzoate + all-trans-Polyprenyl diphosphate <=> 4-Hydroxy-3-polyprenylbenzoate. all-trans-Polyprenyl diphosphate + 4-Hydroxybenzoate <=> 4-Hydroxy-3-polyprenylbenzoate + Diphosphate (R05000, EC 2.5.1.39). Catalysed by 4-hydroxybenzoate polyprenyltransferase: ubiA (LentiSH36_00419).
3. 4-Hydroxy-3-polyprenylbenzoate <=> 2-Polyprenylphenol. Reaction R04985. No gene is listed for this step.
4. 2-Polyprenylphenol <=> 2-Polyprenyl-6-hydroxyphenol. Reaction R08768. No gene is listed for this step.
5. 2-Polyprenyl-6-hydroxyphenol <=> 2-Polyprenyl-6-methoxyphenol. 2-Polyprenyl-6-hydroxyphenol + S-Adenosyl-L-methionine <=> 2-Polyprenyl-6-methoxyphenol + S-Adenosyl-L-homocysteine (R08769, EC 2.1.1.222). Catalysed by 2-polyprenyl-6-hydroxyphenyl methylase / 3-demethylubiquinone-9 3-methyltransferase: ubiG (LentiSH36_02888).
6. 2-Polyprenyl-6-methoxyphenol <=> 2-Methoxy-6-all-trans-polyprenyl-1,4-benzoquinol. 2-Polyprenyl-6-methoxyphenol + Oxygen <=> 2-Methoxy-6-all-trans-polyprenyl-1,4-benzoquinol + H2O (R12658, EC 1.14.13.-). Catalysed by 2-octaprenyl-6-methoxyphenol hydroxylase: LentiSH36_00693, LentiSH36_02940.
7. 2-Methoxy-6-all-trans-polyprenyl-1,4-benzoquinol <=> 5-Methoxy-2-methyl-3-(all-trans-polyprenyl)benzene-1,4-diol. S-Adenosyl-L-methionine + 2-Methoxy-6-all-trans-polyprenyl-1,4-benzoquinol <=> S-Adenosyl-L-homocysteine + 5-Methoxy-2-methyl-3-(all-trans-polyprenyl)benzene-1,4-diol (R09737, EC 2.1.1.201). Catalysed by demethylmenaquinone methyltransferase / 2-methoxy-6-polyprenyl-1,4-benzoquinol methylase: ubiE (LentiSH36_03004).
8. 5-Methoxy-2-methyl-3-(all-trans-polyprenyl)benzene-1,4-diol <=> 3-Demethylubiquinol. Reaction R12067. No gene is listed for this step.
9. 3-Demethylubiquinol <=> Ubiquinol. S-Adenosyl-L-methionine + 3-Demethylubiquinol <=> S-Adenosyl-L-homocysteine + Ubiquinol (R12657, EC 2.1.1.64). Catalysed by 2-polyprenyl-6-hydroxyphenyl methylase / 3-demethylubiquinone-9 3-methyltransferase: ubiG.

Threonine biosynthesis, aspartate => homoserine => threonine (module M00018, partly present)
1. L-Aspartate <=> 4-Phospho-L-aspartate. Reaction R00480 (lysC), as in step 1 of module M00527.
2. 4-Phospho-L-aspartate <=> L-Aspartate 4-semialdehyde. Reaction R02291 (asd), as in step 2 of module M00527.
3. L-Aspartate 4-semialdehyde <=> L-Homoserine. L-Homoserine + NAD+ <=> L-Aspartate 4-semialdehyde + NADH + H+ (R01773, EC 1.1.1.3). Catalysed by homoserine dehydrogenase: hom (LentiSH36_01875). Alternatively: L-Homoserine + NADP+ <=> L-Aspartate 4-semialdehyde + NADPH + H+ (R01775, EC 1.1.1.3). Catalysed by homoserine dehydrogenase: hom.
4. L-Homoserine <=> O-Phospho-L-homoserine. Reaction R01771. No gene is listed for this step.
5. O-Phospho-L-homoserine <=> L-Threonine. O-Phospho-L-homoserine + H2O <=> L-Threonine + Orthophosphate (R01466, EC 4.2.3.1). Catalysed by threonine synthase: thrC (LentiSH36_00296).

Ornithine-ammonia cycle (module M00978, partly present)
1. Ammonia <=> L-Glutamine. ATP + L-Glutamate + Ammonia <=> ADP + Orthophosphate + L-Glutamine (R00253, EC 6.3.1.2). Catalysed by glutamine synthetase: puuA2_1 (LentiSH36_00898), glnA (LentiSH36_01523), puuA2_2 (LentiSH36_01609), puuA1 (LentiSH36_01611).
2. L-Glutamine <=> Carbamoyl phosphate. 2 ATP + L-Glutamine + HCO3- + H2O <=> 2 ADP + Orthophosphate + L-Glutamate + Carbamoyl phosphate (R00575, EC 6.3.5.5). Catalysed by carbamoyl-phosphate synthase large subunit: carB (LentiSH36_00073); carbamoyl-phosphate synthase small subunit: carA (LentiSH36_00698).
3. Carbamoyl phosphate <=> L-Citrulline. Carbamoyl phosphate + L-Ornithine <=> Orthophosphate + L-Citrulline (R01398, EC 2.1.3.3). Catalysed by ornithine carbamoyltransferase: argF (LentiSH36_00114).
4. L-Citrulline <=> N-(L-Arginino)succinate. ATP + L-Citrulline + L-Aspartate <=> AMP + Diphosphate + N-(L-Arginino)succinate (R01954, EC 6.3.4.5). Catalysed by argininosuccinate synthase: argG (LentiSH36_02905).
5. N-(L-Arginino)succinate <=> L-Arginine. N-(L-Arginino)succinate <=> Fumarate + L-Arginine (R01086, EC 4.3.2.1). Catalysed by argininosuccinate lyase: argH (LentiSH36_00582).
6. L-Arginine <=> CO2 + Ammonia. Reaction R13308. No gene is listed for this step.

C10-C20 isoprenoid biosynthesis, bacteria (module M00364, partly present)
1. Dimethylallyl diphosphate + Isopentenyl diphosphate <=> Geranyl diphosphate. Dimethylallyl diphosphate + Isopentenyl diphosphate <=> Diphosphate + Geranyl diphosphate (R01658, EC 2.5.1.1). Catalysed by farnesyl diphosphate synthase: ispA (LentiSH36_02916).
2. Geranyl diphosphate + Isopentenyl diphosphate <=> trans,trans-Farnesyl diphosphate. Geranyl diphosphate + Isopentenyl diphosphate <=> Diphosphate + trans,trans-Farnesyl diphosphate (R02003, EC 2.5.1.10). Catalysed by farnesyl diphosphate synthase: ispA.
3. trans,trans-Farnesyl diphosphate + Isopentenyl diphosphate <=> Geranylgeranyl diphosphate. Reaction R02061. No gene is listed for this step.

Further reactions
  3-Oxo-OPC8-CoA <=> OPC6-CoA. OPC6-CoA + Acetyl-CoA <=> CoA + 3-Oxo-OPC8-CoA (R07891, EC 2.3.1.16). Catalysed by acetyl-CoA acyltransferase: fadA1 (LentiSH36_02056).
  3-Oxo-OPC6-CoA <=> OPC4-CoA. OPC4-CoA + Acetyl-CoA <=> CoA + 3-Oxo-OPC6-CoA (R07895, EC 2.3.1.16). Catalysed by acetyl-CoA acyltransferase: fadA1.
  3-Oxo-OPC4-CoA <=> (+)-7-Isojasmonic acid CoA. (+)-7-Isojasmonic acid CoA + Acetyl-CoA <=> CoA + 3-Oxo-OPC4-CoA (R07899, EC 2.3.1.16). Catalysed by acetyl-CoA acyltransferase: fadA1.
  Acetyl-CoA <=> Acetoacetyl-CoA. 2 Acetyl-CoA <=> CoA + Acetoacetyl-CoA (R00238, EC 2.3.1.16, 2.3.1.9). Catalysed by acetyl-CoA C-acetyltransferase: LentiSH36_00091, fadA2 (LentiSH36_00206), phaA (LentiSH36_01914), fadA1, LentiSH36_02929.
  (S)-3-Hydroxy-3-methylglutaryl-CoA <=> (R)-Mevalonate. (R)-Mevalonate + CoA + 2 NAD+ <=> (S)-3-Hydroxy-3-methylglutaryl-CoA + 2 NADH + 2 H+ (R02081, EC 1.1.1.88). Catalysed by hydroxymethylglutaryl-CoA reductase: mvaA (LentiSH36_02213).
  (5S,6S)-6-Amino-5-hydroxycyclohexa-1,3-diene-1-carboxylate <=> (1R,6S)-6-Amino-5-oxocyclohex-2-ene-1-carboxylate (R09707, EC 5.3.3.17). Catalysed by trans-2,3-dihydro-3-hydroxyanthranilate isomerase: LentiSH36_01637.
  5-Methylphenazine-1-carboxylate <=> Pyocyanine. 5-Methylphenazine-1-carboxylate + NADH + Oxygen <=> Pyocyanine + NAD+ + CO2 + H2O (R11346, EC 1.14.13.218). Catalysed by 5-methylphenazine-1-carboxylate 1-monooxygenase: LentiSH36_01379.
  (1R,6R)-6-Hydroxy-2-succinylcyclohexa-2,4-diene-1-carboxylate <=> 2-Succinylbenzoate. 2-Succinylbenzoate + H2O <=> (1R,6R)-6-Hydroxy-2-succinylcyclohexa-2,4-diene-1-carboxylate (R04031, EC 4.2.1.113). Catalysed by o-succinylbenzoate synthase: LentiSH36_02820.
  2-Phosphoglycolate <=> Glycolate. 2-Phosphoglycolate + H2O <=> Glycolate + Orthophosphate (R01334, EC 3.1.3.18). Catalysed by phosphoglycolate phosphatase: LentiSH36_00328, LentiSH36_00382, LentiSH36_00962.
  Glycolate + Oxygen <=> Glyoxylate + Hydrogen peroxide (R00475, EC 1.1.3.15). Catalysed by glycolate dehydrogenase FAD-linked subunit: glcD (LentiSH36_02484); glycolate dehydrogenase FAD-binding subunit: glcE (LentiSH36_02483); glycolate dehydrogenase iron-sulfur subunit: glcF (LentiSH36_02481).
  Glyoxylate + L-Glutamate <=> 2-Oxoglutarate + Glycine. Glycine + 2-Oxoglutarate <=> Glyoxylate + L-Glutamate (R00372, EC 2.6.1.44). Catalysed by alanine-glyoxylate transaminase / serine-glyoxylate transaminase / serine-pyruvate transaminase: LentiSH36_02158.
  Glycine <=> L-Serine. 5,10-Methylenetetrahydrofolate + Glycine + H2O <=> Tetrahydrofolate + L-Serine (R00945, EC 2.1.2.1). Catalysed by glycine hydroxymethyltransferase: LentiSH36_01613, glyA (LentiSH36_02210).
  L-Serine + Glyoxylate <=> Hydroxypyruvate + Glycine (R00588, EC 2.6.1.45). Catalysed by alanine-glyoxylate transaminase / serine-glyoxylate transaminase / serine-pyruvate transaminase: LentiSH36_02158.
  Hydroxypyruvate <=> D-Glycerate. D-Glycerate + NAD+ <=> Hydroxypyruvate + NADH + H+ (R01388, EC 1.1.1.26, 1.1.1.81). Catalysed by glyoxylate reductase: gyaR2 (LentiSH36_00141); glyoxylate/hydroxypyruvate reductase: LentiSH36_01872.
  Hydroxypyruvate <=> D-Glycerate. D-Glycerate + NADP+ <=> Hydroxypyruvate + NADPH + H+ (R01392, EC 1.1.1.79, 1.1.1.81). Catalysed by glyoxylate/hydroxypyruvate reductase: LentiSH36_01872.
  Glycine <=> Ammonia. Glycine + Tetrahydrofolate + NAD+ <=> 5,10-Methylenetetrahydrofolate + Ammonia + CO2 + NADH + H+ (R01221, EC 1.4.1.27). Catalysed by glycine cleavage system P protein (glycine dehydrogenase): gcvP (LentiSH36_01853); dihydrolipoyl dehydrogenase: lpd2 (LentiSH36_00600), lpdA2 (LentiSH36_01413); glycine cleavage system T protein (aminomethyltransferase): gcvT (LentiSH36_01855); glycine cleavage system H protein: gcvH (LentiSH36_01854).
  Demethylmenaquinol <=> Menaquinol. Demethylmenaquinol + S-Adenosyl-L-methionine <=> Menaquinol + S-Adenosyl-L-homocysteine (R09736, EC 2.1.1.163). Catalysed by demethylmenaquinone methyltransferase / 2-methoxy-6-polyprenyl-1,4-benzoquinol methylase: ubiE.
  D-Mannose 6-phosphate <=> D-Mannose 1-phosphate (R01818, EC 5.4.2.8). Catalysed by phosphomannomutase / phosphoglucomutase: algC (LentiSH36_00661).
  Glycine <=> 5-Aminolevulinate. Succinyl-CoA + Glycine <=> 5-Aminolevulinate + CoA + CO2 (R00830, EC 2.3.1.37). Catalysed by 5-aminolevulinate synthase: hemA (LentiSH36_01572).
  Anthranilate <=> Anthraniloyl-CoA. ATP + Anthranilate + CoA <=> AMP + Diphosphate + Anthraniloyl-CoA (R00982, EC 6.2.1.32). Catalysed by 2-aminobenzoate-CoA ligase: LentiSH36_02548.
  Anthraniloyl-CoA <=> 2-Methylquinolin-4-ol. Anthraniloyl-CoA + 2 Malonyl-CoA <=> 2-Methylquinolin-4-ol + 3 CO2 + 3 CoA (R12049, EC 2.3.1.-). Catalysed by acyl carrier protein: LentiSH36_01259, acpP (LentiSH36_01427).
  Indoleglycerol phosphate <=> Indole. Indoleglycerol phosphate <=> Indole + D-Glyceraldehyde 3-phosphate (R02340, EC 4.2.1.20). Catalysed by tryptophan synthase alpha chain: trpA; tryptophan synthase beta chain: trpB.
  L-Methionine <=> S-Adenosyl-L-methionine. Orthophosphate + Diphosphate + S-Adenosyl-L-methionine <=> ATP + L-Methionine + H2O (R00177, EC 2.5.1.6). Catalysed by S-adenosylmethionine synthetase: metK (LentiSH36_00741).
  L-Tryptophan <=> Tryptamine. L-Tryptophan <=> Tryptamine + CO2 (R00685, EC 4.1.1.105, 4.1.1.28). Catalysed by aromatic-L-amino-acid/L-tryptophan decarboxylase: LentiSH36_00903.
  L-Arogenate <=> L-Phenylalanine. L-Arogenate <=> L-Phenylalanine + H2O + CO2 (R00691, EC 4.2.1.51). Catalysed by prephenate dehydratase: LentiSH36_02449.
  L-Glutamate + L-Cysteine => gamma-L-Glutamyl-L-cysteine. ATP + L-Glutamate + L-Cysteine <=> ADP + Orthophosphate + gamma-L-Glutamyl-L-cysteine (R00894, EC 6.3.2.2). Catalysed by glutamate---cysteine ligase: LentiSH36_00422.
